Acarbose and validamycin biosynthesis - Klebsiella pneumoniae PMK1
KEGG pathway kpx00525
Organism: Klebsiella pneumoniae PMK1 (Prokaryotes > Bacteria > Enterobacteria > Klebsiella)
Derived from the reference map by orthology, which does not show that the pathway is active here.
Class: Metabolism > Biosynthesis of other secondary metabolites

## Reactions
* D-Glucose 1-phosphate => dTDP-glucose. dTTP + D-Glucose 1-phosphate <=> Diphosphate + dTDP-glucose (R02328, EC 2.7.7.24). Catalysed by glucose-1-phosphate thymidylyltransferase: rmlA2 (PMK1_01776).
* dTDP-glucose => dTDP-4-oxo-6-deoxy-D-glucose. dTDP-glucose <=> dTDP-4-oxo-6-deoxy-D-glucose + H2O (R06513, EC 4.2.1.46). Catalysed by dTDP-glucose 4,6-dehydratase: rffG (PMK1_01775).
